De Novo Triacylglycerol Biosynthesis TG(20:0/i-13:0/i-22:0) (SMP0105673, PW106714)

Organism: Rattus norvegicus
Category: Metabolic

Summary:
A triglyceride (TG, triacylglycerol, TAG, or triacylglyceride) is an ester derived from glycerol and three fatty acids. Triglycerides are the main constituents of body fat in humans and other animals, as well as vegetable fat. They are also present in the blood to enable the bidirectional transference of adipose fat and blood glucose from the liver, and are a major component of human skin oils (Wikipedia). De novo biosynthesis of triglycerides is also known as the phosphatidic acid pathway, and it is mainly associated with the liver and adipose tissue. All membrane-localized enzymes are coloured dark green in the image. First, dihydroxyacetone phosphate (or glycerone phosphate) from glycolysis is used by the cytosolic enzyme glycerol-3-phosphate dehydrogenase [NAD(+)] to synthesize sn-glycerol 3-phosphate. Second, the mitochondrial outer membrane enzyme glycerol-3-phosphate acyltransferase esterifies an acyl-group to the sn-1 position of sn-glycerol 3-phosphate to form 1-acyl-sn-glycerol 3-phosphate (lysophosphatidic acid or LPA). The next three steps are localized to the endoplasmic reticulum membrane. The enzyme 1-acyl-sn-glycerol-3-phosphate acyltransferase converts LPA into phosphatidic acid (1,2-diacyl-sn-glycerol 3-phosphate) by esterifying an acyl-group to the sn-2 position of the glycerol backbone. Next, magnesium-dependent phosphatidate phosphatase catalyzes the conversion of phosphatidic acid into diacylglycerol. Last, the enzyme diacylglycerol O-acyltransferase synthesizes triacylglycerol from diacylglycerol and a fatty acyl-CoA.

Reactions and transport:
1. NADH + Dihydroxyacetone phosphate + Hydrogen Ion => NAD + Glycerol 3-phosphate; enzyme: Glycerol-3-phosphate dehydrogenase [NAD(+)], cytoplasmic (Gpd1l)
2. Eicosanoyl-CoA + Glycerol 3-phosphate => Coenzyme A + LPA(20:0/0:0); enzyme: Glycerol-3-phosphate acyltransferase 2, mitochondrial (Gpat2)
3. Transport: LPA(20:0/0:0) [Mitochondrial Outer Membrane] => LPA(20:0/0:0) [Endoplasmic Reticulum Membrane]
4. LPA(20:0/0:0) + Isotridecanoyl-CoA => Coenzyme A + PA(20:0/i-13:0); enzyme: 1-acylglycerol-3-phosphate O-acyltransferase 1
5. Water + PA(20:0/i-13:0) => DG(20:0/i-13:0/0:0) + Phosphate; enzyme: Lipin 2
6. DG(20:0/i-13:0/0:0) + Isodocosanoyl-CoA => Coenzyme A + TG(20:0/i-13:0/i-22:0); enzyme: Diacylglycerol O-acyltransferase (Dgat1)

Linked pathways:
Glycolysis via Dihydroxyacetone phosphate

Proteins:
Glycerol-3-phosphate dehydrogenase [NAD(+)] (Gpd1l, D3ZAP9); Glycerol-3-phosphate acyltransferase 2, mitochondrial (Gpat2, D3ZI76); 1-acylglycerol-3-phosphate O-acyltransferase 1; Lipin 2; Diacylglycerol O-acyltransferase 1 (Dgat1, Q9ERM3)

Metabolites:
Coenzyme A; DG(20:0/i-13:0/0:0); Dihydroxyacetone phosphate; Eicosanoyl-CoA; Glycerol 3-phosphate; Hydrogen Ion; Isodocosanoyl-CoA; Isotridecanoyl-CoA; LPA(20:0/0:0); NAD; NADH; PA(20:0/i-13:0); Phosphate; TG(20:0/i-13:0/i-22:0); Water